iRS1597 (opencobra/m_model_collection): Pentose and glucuronate interconversions
Organism: Arabidopsis thaliana
8 reactions and 18 genes.
The model file names no subsystems; reactions are grouped by the subsystem or pathway that their identifiers have in BiGG, VMH, KEGG or MetaCyc, so a group may be only a fragment of its pathway.

reaction | equation | compartment | EC | gene rule | PMID
R00286_c: UDP-glucose:NAD+ 6-oxidoreductase | UDP-glucose + H2O + NAD+ => UDP-glucuronate + 4 H+ + NADH | cytoplasm | - | UGD1 [AT1G26570] or (UGD2 [AT3G29360] or UGD3 [AT5G15490] or UDG4 [AT5G39320]) | -
R01639_c: ATP:D-xylulose 5-phosphotransferase | 2 H+ + ADP + D-Xylulose 5-phosphate <=> D-Xylulose + ATP | cytoplasm | - | XK-2 [AT5G49650] | -
R01432_c: D-xylose aldose-ketose-isomerase | D-Xylulose <=> D-Xylose | cytoplasm | - | AT5G57655 | -
R04515_c | L-Xylonate + CO2 <=> H2O + (4R,5S)-4,5,6-Trihydroxy-2,3-dioxohexanoate | cytoplasm | - | AT4G09520 | -
R04784_c | L-Lyxonate + CO2 <=> H2O + (4R,5S)-4,5,6-Trihydroxy-2,3-dioxohexanoate | cytoplasm | - | AT4G09520 | -
R07413_c | H2O + Digalacturonate => 2 D-Galacturonate | cytoplasm | - | PGA4 [AT1G02790] or AT3G07850 | -
R02362_c: Pectin pectylhydrolase | Pectin + H2O => Methanol + Pectate | cytoplasm | - | (AT1G11590 and AT5G04970) or PME2 [AT1G53830] or (AT2G45220 and AT3G43270 and AT5G19730 and AT5G49180) or VGDH1 [AT2G47030] | -
R03244_c: L-ribulose-5-phosphate 3-epimerase; | L-Ribulose 5-phosphate <=> L-Xylulose 5-phosphate | cytoplasm | - | CRTISO [AT1G06820] | -